Biosynthesis of cofactors - Chamaesiphon minutus (part 2 of 2)
KEGG pathway cmp01240
Organism: Chamaesiphon minutus (Prokaryotes > Bacteria > Cyanobacteriota > Chamaesiphon)
The steps and any description are KEGG's general ones. This genome's genes are matched to them by orthology.

[Riboflavin biosynthesis, plants and bacteria, GTP => riboflavin/FMN/FAD (module M00125, partly present)]
8. Riboflavin => FMN. ATP + Riboflavin <=> ADP + FMN (R00549, EC 2.7.1.26). Catalysed by riboflavin kinase / FMN adenylyltransferase: Cha6605_5834.
9. FMN => FAD. ATP + FMN <=> Diphosphate + FAD (R00161, EC 2.7.7.2). Catalysed by riboflavin kinase / FMN adenylyltransferase: Cha6605_5834.

[Cobalamin biosynthesis, cobyrinate a,c-diamide => cobalamin (module M00122, partly present)]
1. Cob(II)yrinate a,c diamide => Adenosyl cobyrinate a,c diamide. 2 ATP + 2 Cob(II)yrinate a,c diamide + [Reduced NADPH---hemoprotein reductase] <=> 2 Triphosphate + 2 Adenosyl cobyrinate a,c diamide + [Oxidized NADPH---hemoprotein reductase] (R12184, EC 2.5.1.17). Catalysed by cob(I)alamin adenosyltransferase: Cha6605_5031; cob(I)alamin adenosyltransferase: Cha6605_4608, Cha6605_5819.
2. Adenosyl cobyrinate a,c diamide => Adenosyl cobyrinate hexaamide. Adenosyl cobyrinate a,c diamide + 4 L-Glutamine + 4 ATP + 4 H2O <=> Adenosyl cobyrinate hexaamide + 4 L-Glutamate + 4 Orthophosphate + 4 ADP (R05225, EC 6.3.5.10). Catalysed by adenosylcobyric acid synthase: Cha6605_0791.
3. Adenosyl cobyrinate hexaamide => Adenosyl cobinamide. ATP + Adenosyl cobyrinate hexaamide + (R)-1-Aminopropan-2-ol <=> ADP + Orthophosphate + Adenosyl cobinamide (R07302, EC 6.3.1.10). Catalysed by adenosylcobinamide-phosphate synthase: Cha6605_4869.
4. Adenosyl cobinamide => Adenosyl cobinamide phosphate. Adenosyl cobinamide + ATP <=> Adenosyl cobinamide phosphate + ADP (R05221, EC 2.7.1.156). Catalysed by adenosylcobinamide kinase / adenosylcobinamide-phosphate guanylyltransferase: Cha6605_1297. Alternatively: Adenosyl cobinamide + GTP <=> Adenosyl cobinamide phosphate + GDP (R06558, EC 2.7.1.156). Catalysed by adenosylcobinamide kinase / adenosylcobinamide-phosphate guanylyltransferase: Cha6605_1297.
Alternative to steps 3-4: Adenosyl cobyrinate hexaamide => Adenosyl cobinamide phosphate. Adenosyl cobyrinate hexaamide + D-1-Aminopropan-2-ol O-phosphate + ATP <=> Adenosyl cobinamide phosphate + ADP + Orthophosphate (R06529, EC 6.3.1.10). Catalysed by adenosylcobinamide-phosphate synthase: Cha6605_4869.
5. Adenosyl cobinamide phosphate => Adenosine-GDP-cobinamide. Adenosyl cobinamide phosphate + GTP <=> Adenosine-GDP-cobinamide + Diphosphate (R05222, EC 2.7.7.62). Catalysed by adenosylcobinamide kinase / adenosylcobinamide-phosphate guanylyltransferase: Cha6605_1297.
6. New starting compound: Dimethylbenzimidazole => N1-(5-Phospho-alpha-D-ribosyl)-5,6-dimethylbenzimidazole. Reaction R04148. No gene is listed for this step.
7. N1-(5-Phospho-alpha-D-ribosyl)-5,6-dimethylbenzimidazole => alpha-Ribazole. Reaction R04594. No gene is listed for this step.
8. Adenosine-GDP-cobinamide + alpha-Ribazole => Cobamide coenzyme. Cobamide coenzyme + GMP <=> Adenosine-GDP-cobinamide + alpha-Ribazole (R05223, EC 2.7.8.26). Catalysed by adenosylcobinamide-GDP ribazoletransferase: Cha6605_3946.

[Pimeloyl-ACP biosynthesis, BioC-BioH pathway, malonyl-ACP => pimeloyl-ACP (module M00572, partly present)]
1. Malonyl-[acyl-carrier protein] => Malonyl-[acp] methyl ester. Reaction R09543. No gene is listed for this step.
2. Malonyl-[acp] methyl ester => 3-Ketoglutaryl-[acp] methyl ester. Malonyl-[acp] methyl ester + Malonyl-[acyl-carrier protein] <=> 3-Ketoglutaryl-[acp] methyl ester + CO2 + Acyl-carrier protein (R10115, EC 2.3.1.179). Catalysed by 3-oxoacyl-[acyl-carrier-protein] synthase II: Cha6605_0003, Cha6605_0827.
3. 3-Ketoglutaryl-[acp] methyl ester => 3-Hydroxyglutaryl-[acp] methyl ester. 3-Ketoglutaryl-[acp] methyl ester + NADPH + H+ <=> 3-Hydroxyglutaryl-[acp] methyl ester + NADP+ (R10116, EC 1.1.1.100). Catalysed by 3-oxoacyl-[acyl-carrier protein] reductase: Cha6605_0542, Cha6605_4572.
4. 3-Hydroxyglutaryl-[acp] methyl ester => Enoylglutaryl-[acp] methyl ester. 3-Hydroxyglutaryl-[acp] methyl ester <=> Enoylglutaryl-[acp] methyl ester + H2O (R10117, EC 4.2.1.59). Catalysed by 3-hydroxyacyl-[acyl-carrier-protein] dehydratase: Cha6605_3565.
5. Enoylglutaryl-[acp] methyl ester => Glutaryl-[acp] methyl ester. Enoylglutaryl-[acp] methyl ester + NADPH + H+ <=> Glutaryl-[acp] methyl ester + NADP+ (R10118, EC 1.3.1.10). Catalysed by enoyl-[acyl-carrier protein] reductase I: Cha6605_0330.
6. Glutaryl-[acp] methyl ester => 3-Ketopimeloyl-[acp] methyl ester. Glutaryl-[acp] methyl ester + Malonyl-[acyl-carrier protein] <=> 3-Ketopimeloyl-[acp] methyl ester + CO2 + Acyl-carrier protein (R10119, EC 2.3.1.179). Catalysed by 3-oxoacyl-[acyl-carrier-protein] synthase II: Cha6605_0003, Cha6605_0827.
7. 3-Ketopimeloyl-[acp] methyl ester => 3-Hydroxypimeloyl-[acp] methyl ester. 3-Ketopimeloyl-[acp] methyl ester + NADPH + H+ <=> 3-Hydroxypimeloyl-[acp] methyl ester + NADP+ (R10120, EC 1.1.1.100). Catalysed by 3-oxoacyl-[acyl-carrier protein] reductase: Cha6605_0542, Cha6605_4572.
8. 3-Hydroxypimeloyl-[acp] methyl ester => Enoylpimeloyl-[acp] methyl ester. 3-Hydroxypimeloyl-[acp] methyl ester <=> Enoylpimeloyl-[acp] methyl ester + H2O (R10121, EC 4.2.1.59). Catalysed by 3-hydroxyacyl-[acyl-carrier-protein] dehydratase: Cha6605_3565.
9. Enoylpimeloyl-[acp] methyl ester => Pimeloyl-[acyl-carrier protein] methyl ester. Enoylpimeloyl-[acp] methyl ester + NADPH + H+ <=> Pimeloyl-[acyl-carrier protein] methyl ester + NADP+ (R10122, EC 1.3.1.10). Catalysed by enoyl-[acyl-carrier protein] reductase I: Cha6605_0330.
10. Pimeloyl-[acyl-carrier protein] methyl ester => Pimeloyl-[acyl-carrier protein]. Reaction R09725. No gene is listed for this step.

[Tetrahydrofolate biosynthesis, mediated by ribA and trpF, GTP => THF (module M00840, partly present)]
1. GTP => 2,5-Diamino-6-(5-phospho-D-ribosylamino)pyrimidin-4(3H)-one. Reaction R00425 (Cha6605_3507), as in step 1 of module M00125.
2. 2,5-Diamino-6-(5-phospho-D-ribosylamino)pyrimidin-4(3H)-one => Dihydroneopterin phosphate. Reaction R11072. No gene is listed for this step.
3. Dihydroneopterin phosphate => 7,8-Dihydroneopterin. Reaction R04621. No gene is listed for this step.
4. 7,8-Dihydroneopterin => 6-(Hydroxymethyl)-7,8-dihydropterin. 7,8-Dihydroneopterin <=> Glycolaldehyde + 6-(Hydroxymethyl)-7,8-dihydropterin (R03504, EC 4.1.2.25). Catalysed by 7,8-dihydroneopterin aldolase/epimerase/oxygenase: Cha6605_4466.
5. 6-(Hydroxymethyl)-7,8-dihydropterin => 6-Hydroxymethyl-7,8-dihydropterin diphosphate. ATP + 6-(Hydroxymethyl)-7,8-dihydropterin <=> AMP + 6-Hydroxymethyl-7,8-dihydropterin diphosphate (R03503, EC 2.7.6.3). Catalysed by 2-amino-4-hydroxy-6-hydroxymethyldihydropteridine diphosphokinase: Cha6605_2419.
6. From the product of step 4: 6-(Hydroxymethyl)-7,8-dihydropterin => Dihydropteroate. 6-(Hydroxymethyl)-7,8-dihydropterin + 4-Aminobenzoate <=> Dihydropteroate + H2O (R03066, EC 2.5.1.15). Catalysed by dihydropteroate synthase: Cha6605_5832.
7. From the product of step 5: 6-Hydroxymethyl-7,8-dihydropterin diphosphate => Dihydropteroate. 6-Hydroxymethyl-7,8-dihydropterin diphosphate + 4-Aminobenzoate <=> Diphosphate + Dihydropteroate (R03067, EC 2.5.1.15). Catalysed by dihydropteroate synthase: Cha6605_5832.
8. Dihydropteroate => Dihydrofolate. ATP + Dihydropteroate + L-Glutamate <=> ADP + Orthophosphate + Dihydrofolate (R02237, EC 6.3.2.12, 6.3.2.17). Catalysed by dihydrofolate synthase / folylpolyglutamate synthase: Cha6605_4883.
9. Dihydrofolate <=> Tetrahydrofolate. Tetrahydrofolate + NAD+ <=> Dihydrofolate + NADH + H+ (R00936, EC 1.5.1.3). Catalysed by dihydrofolate reductase: Cha6605_3318. Alternatively: Tetrahydrofolate + NADP+ <=> Dihydrofolate + NADPH + H+ (R00939, EC 1.5.1.3). Catalysed by dihydrofolate reductase: Cha6605_3318.

[De novo pyrimidine biosynthesis, glutamine (+ PRPP) => UMP (module M00051, partly present)]
1. L-Glutamine => Carbamoyl phosphate. 2 ATP + L-Glutamine + HCO3- + H2O <=> 2 ADP + Orthophosphate + L-Glutamate + Carbamoyl phosphate (R00575, EC 6.3.5.5). Catalysed by carbamoyl-phosphate synthase large subunit: Cha6605_0253, Cha6605_1874, Cha6605_1927, Cha6605_4744; carbamoyl-phosphate synthase small subunit: Cha6605_5630.
2. Carbamoyl phosphate => N-Carbamoyl-L-aspartate. Carbamoyl phosphate + L-Aspartate <=> Orthophosphate + N-Carbamoyl-L-aspartate (R01397, EC 2.1.3.2). Catalysed by aspartate carbamoyltransferase catalytic subunit: Cha6605_0133.
3. N-Carbamoyl-L-aspartate => (S)-Dihydroorotate. (S)-Dihydroorotate + H2O <=> N-Carbamoyl-L-aspartate (R01993, EC 3.5.2.3). Catalysed by dihydroorotase: Cha6605_0248, Cha6605_1513.
4. (S)-Dihydroorotate => Orotate. (S)-Dihydroorotate + Quinone <=> Orotate + Hydroquinone (R01868, EC 1.3.5.2). Catalysed by dihydroorotate dehydrogenase: Cha6605_4315.
5. Orotate + 5-Phospho-alpha-D-ribose 1-diphosphate => Orotidine 5'-phosphate. Orotidine 5'-phosphate + Diphosphate <=> Orotate + 5-Phospho-alpha-D-ribose 1-diphosphate (R01870, EC 2.4.2.10). Catalysed by orotate phosphoribosyltransferase: Cha6605_5882.
6. Orotidine 5'-phosphate => UMP. Orotidine 5'-phosphate <=> UMP + CO2 (R00965, EC 4.1.1.23). Catalysed by orotidine-5'-phosphate decarboxylase: Cha6605_4297.

[Thiamine biosynthesis, prokaryotes, AIR (+ DXP/glycine) => TMP/TPP (module M00895, partly present)]
1. Sulfur-carrier protein => Adenylyl-[sulfur-carrier protein]. Reaction R07459. No gene is listed for this step.
2. Adenylyl-[sulfur-carrier protein] => Thiocarboxy-[sulfur-carrier protein]. Reaction R07461. No gene is listed for this step.
3. New starting compound: Glycine => Iminoglycine. Glycine + Oxygen <=> Iminoglycine + Hydrogen peroxide (R07463, EC 1.4.3.19). Catalysed by glycine oxidase: Cha6605_5332.
4. 1-Deoxy-D-xylulose 5-phosphate + Iminoglycine + Thiocarboxy-[sulfur-carrier protein] => 2-[(2R,5Z)-2-Carboxy-4-methylthiazol-5(2H)-ylidene]ethyl phosphate. 1-Deoxy-D-xylulose 5-phosphate + Iminoglycine + Thiocarboxy-[sulfur-carrier protein] <=> 2-[(2R,5Z)-2-Carboxy-4-methylthiazol-5(2H)-ylidene]ethyl phosphate + Sulfur-carrier protein + 2 H2O (R10247, EC 2.8.1.10). Catalysed by thiazole synthase: Cha6605_2423.
5. 2-[(2R,5Z)-2-Carboxy-4-methylthiazol-5(2H)-ylidene]ethyl phosphate => 2-(2-Carboxy-4-methylthiazol-5-yl)ethyl phosphate. Reaction R09977. No gene is listed for this step.
6. New starting compound: Aminoimidazole ribotide => 4-Amino-2-methyl-5-(phosphooxymethyl)pyrimidine. Aminoimidazole ribotide + S-Adenosyl-L-methionine <=> 4-Amino-2-methyl-5-(phosphooxymethyl)pyrimidine + 5'-Deoxyadenosine + L-Methionine + Formate + CO (R03472, EC 4.1.99.17). Catalysed by phosphomethylpyrimidine synthase: Cha6605_3534.
7. 4-Amino-2-methyl-5-(phosphooxymethyl)pyrimidine => 4-Amino-5-hydroxymethyl-2-methylpyrimidine diphosphate. Reaction R04509. No gene is listed for this step.
8. 4-Amino-5-hydroxymethyl-2-methylpyrimidine diphosphate + 2-(2-Carboxy-4-methylthiazol-5-yl)ethyl phosphate => Thiamin monophosphate. 4-Amino-5-hydroxymethyl-2-methylpyrimidine diphosphate + 2-(2-Carboxy-4-methylthiazol-5-yl)ethyl phosphate <=> Thiamin monophosphate + Diphosphate + CO2 (R10712, EC 2.5.1.3). Catalysed by thiamine-phosphate pyrophosphorylase: Cha6605_2895.
9. Thiamin monophosphate => Thiamin diphosphate. ATP + Thiamin monophosphate <=> ADP + Thiamin diphosphate (R00617, EC 2.7.4.16). Catalysed by thiamine-monophosphate kinase: Cha6605_5864.

[Pantothenate biosynthesis, valine/L-aspartate => pantothenate (module M00119, partly present)]
1. L-Valine <=> 3-Methyl-2-oxobutanoic acid. L-Valine + 2-Oxoglutarate <=> 3-Methyl-2-oxobutanoic acid + L-Glutamate (R01214, EC 2.6.1.42). Catalysed by branched-chain amino acid aminotransferase: Cha6605_4829.
2. 3-Methyl-2-oxobutanoic acid => 2-Dehydropantoate. 5,10-Methylenetetrahydrofolate + 3-Methyl-2-oxobutanoic acid + H2O <=> Tetrahydrofolate + 2-Dehydropantoate (R01226, EC 2.1.2.11). Catalysed by 3-methyl-2-oxobutanoate hydroxymethyltransferase: Cha6605_3312.
3. 2-Dehydropantoate => (R)-Pantoate. (R)-Pantoate + NADP+ <=> 2-Dehydropantoate + NADPH + H+ (R02472, EC 1.1.1.169). Catalysed by 2-dehydropantoate 2-reductase: Cha6605_5187.
4. New starting compound: L-Aspartate => beta-Alanine. L-Aspartate <=> beta-Alanine + CO2 (R00489, EC 4.1.1.11). Catalysed by aspartate 1-decarboxylase: Cha6605_3255.
5. (R)-Pantoate + beta-Alanine => Pantothenate. Reaction R02473. No gene is listed for this step.

[C1-unit interconversion, prokaryotes (module M00140, partly present)]
1. Tetrahydrofolate => 5,10-Methylenetetrahydrofolate. 5,10-Methylenetetrahydrofolate + Glycine + H2O <=> Tetrahydrofolate + L-Serine (R00945, EC 2.1.2.1). Catalysed by glycine hydroxymethyltransferase: Cha6605_0327.
2. 5,10-Methylenetetrahydrofolate <=> 5,10-Methenyltetrahydrofolate. 5,10-Methylenetetrahydrofolate + NADP+ <=> 5,10-Methenyltetrahydrofolate + NADPH (R01220, EC 1.5.1.5). Catalysed by methylenetetrahydrofolate dehydrogenase (NADP+) / methenyltetrahydrofolate cyclohydrolase: Cha6605_5507.
3. 5,10-Methenyltetrahydrofolate <=> 10-Formyltetrahydrofolate. 5,10-Methenyltetrahydrofolate + H2O <=> 10-Formyltetrahydrofolate + H+ (R01655, EC 3.5.4.9). Catalysed by methylenetetrahydrofolate dehydrogenase (NADP+) / methenyltetrahydrofolate cyclohydrolase: Cha6605_5507.
4. 10-Formyltetrahydrofolate => Tetrahydrofolate. Reaction R00943. No gene is listed for this step.

[Further reactions]
Chorismate <=> 4-Hydroxybenzoate. 4-Hydroxybenzoate + Pyruvate <=> Chorismate (R01302, EC 4.1.3.40). Catalysed by chorismate lyase: Cha6605_4128.
4-Hydroxybenzoate + all-trans-Polyprenyl diphosphate => 4-Hydroxy-3-polyprenylbenzoate. all-trans-Polyprenyl diphosphate + 4-Hydroxybenzoate <=> 4-Hydroxy-3-polyprenylbenzoate + Diphosphate (R05000, EC 2.5.1.39). Catalysed by 4-hydroxybenzoate polyprenyltransferase: Cha6605_0659.
4-Hydroxy-3-polyprenylbenzoate => 2-Polyprenylphenol. 2-Polyprenylphenol + CO2 <=> 4-Hydroxy-3-polyprenylbenzoate (R04985, EC 4.1.1.98). Catalysed by 4-hydroxy-3-polyprenylbenzoate decarboxylase: Cha6605_4974; flavin prenyltransferase: Cha6605_5156.
2-Polyprenyl-6-methoxyphenol => 2-Methoxy-6-all-trans-polyprenyl-1,4-benzoquinol. 2-Polyprenyl-6-methoxyphenol + Oxygen <=> 2-Methoxy-6-all-trans-polyprenyl-1,4-benzoquinol + H2O (R12658, EC 1.14.13.-). Catalysed by 2-octaprenyl-6-methoxyphenol hydroxylase: Cha6605_0153.
Coproporphyrin III => Fe-coproporphyrin III. Fe-coproporphyrin III + 2 H+ <=> Coproporphyrin III + Fe2+ (R11329, EC 4.99.1.9). Catalysed by protoporphyrin/coproporphyrin ferrochelatase: Cha6605_1170, Cha6605_3830.
3-Hydroxy-L-kynurenine => 3-Hydroxyanthranilate. 3-Hydroxy-L-kynurenine + H2O <=> 3-Hydroxyanthranilate + L-Alanine (R02668, EC 3.7.1.3). Catalysed by kynureninase: Cha6605_4341.
D-Fructose 6-phosphate => D-Mannose 6-phosphate. D-Mannose 6-phosphate <=> D-Fructose 6-phosphate (R00772, EC 5.3.1.8). Catalysed by mannose-6-phosphate isomerase: Cha6605_3352.
D-Mannose 1-phosphate => GDP-mannose. GTP + D-Mannose 1-phosphate <=> Diphosphate + GDP-mannose (R00885, EC 2.7.7.13). Catalysed by mannose-1-phosphate guanylyltransferase: Cha6605_5701.
UDP-glucose => UDP-glucuronate. UDP-glucose + H2O + 2 NAD+ <=> UDP-glucuronate + 2 NADH + 2 H+ (R00286, EC 1.1.1.22). Catalysed by UDPglucose 6-dehydrogenase: Cha6605_0293, Cha6605_2468.
3-Amino-2-oxopropyl phosphate => Pyridoxine phosphate. 3-Amino-2-oxopropyl phosphate + 1-Deoxy-D-xylulose 5-phosphate <=> Pyridoxine phosphate + Orthophosphate + 2 H2O (R05838, EC 2.6.99.2). Catalysed by pyridoxine 5-phosphate synthase: Cha6605_5255.
Pyridoxine phosphate => Pyridoxal phosphate. Pyridoxine phosphate + Oxygen <=> Hydrogen peroxide + Pyridoxal phosphate (R00278, EC 1.4.3.5). Catalysed by pyridoxamine 5'-phosphate oxidase: Cha6605_3766, Cha6605_5309.
5-Amino-6-(1-D-ribitylamino)uracil => 5-Amino-5-(4-hydroxybenzyl)-6-(D-ribitylimino)-5,6-dihydrouracil. 5-Amino-6-(1-D-ribitylamino)uracil + L-Tyrosine + S-Adenosyl-L-methionine <=> 5-Amino-5-(4-hydroxybenzyl)-6-(D-ribitylimino)-5,6-dihydrouracil + Iminoglycine + L-Methionine + 5'-Deoxyadenosine (R12161, EC 2.5.1.147). Catalysed by 5-amino-6-(D-ribitylamino)uracil---L-tyrosine 4-hydroxyphenyl transferase: Cha6605_0213.
5-Amino-5-(4-hydroxybenzyl)-6-(D-ribitylimino)-5,6-dihydrouracil => 7,8-Didemethyl-8-hydroxy-5-deazariboflavin. 5-Amino-5-(4-hydroxybenzyl)-6-(D-ribitylimino)-5,6-dihydrouracil + S-Adenosyl-L-methionine <=> 7,8-Didemethyl-8-hydroxy-5-deazariboflavin + Ammonia + L-Methionine + 5'-Deoxyadenosine (R12162, EC 4.3.1.32). Catalysed by 7,8-didemethyl-8-hydroxy-5-deazariboflavin synthase: Cha6605_3166.
(2R)-O-Phospho-3-sulfolactate => (2R)-3-Sulfolactate. (2R)-O-Phospho-3-sulfolactate + H2O <=> (2R)-3-Sulfolactate + Orthophosphate (R05789, EC 3.1.3.71). Catalysed by 2-phosphosulfolactate phosphatase: Cha6605_4947.
3-Aminopropanal => beta-Alanine. 3-Aminopropanal + NAD+ + H2O <=> beta-Alanine + NADH + H+ (R00904, EC 1.2.1.3). Catalysed by aldehyde dehydrogenase (NAD+): Cha6605_3084.
8-Amino-7-(carboxyamino)nonanoate => Dethiobiotin. 8-Amino-7-(carboxyamino)nonanoate + ATP <=> Dethiobiotin + ADP + Orthophosphate (R12934, EC 6.3.3.3). Catalysed by dethiobiotin synthetase: Cha6605_3358.
gamma-L-Glutamyl-L-cysteine => Glutathione. ATP + gamma-L-Glutamyl-L-cysteine + Glycine <=> ADP + Orthophosphate + Glutathione (R00497, EC 6.3.2.3). Catalysed by glutathione synthase: Cha6605_3100.
2-Methyl-6-solanyl-1,4-benzoquinol => Plastoquinol-9. S-Adenosyl-L-methionine + 2-Methyl-6-solanyl-1,4-benzoquinol <=> S-Adenosyl-L-homocysteine + Plastoquinol-9 (R10709, EC 2.1.1.295). Catalysed by MPBQ/MSBQ methyltransferase: Cha6605_4756.
Chorismate => 4-Amino-4-deoxychorismate. Chorismate + L-Glutamine <=> 4-Amino-4-deoxychorismate + L-Glutamate (R01716, EC 2.6.1.85). Catalysed by para-aminobenzoate synthetase component I: Cha6605_5513.
4-Amino-4-deoxychorismate => 4-Aminobenzoate. 4-Amino-4-deoxychorismate <=> 4-Aminobenzoate + Pyruvate (R05553, EC 4.1.3.38). Catalysed by 4-amino-4-deoxychorismate lyase: Cha6605_5343.
Phylloquinone => Phylloquinol. Phylloquinone + NADH + H+ <=> Phylloquinol + NAD+ (R03816, EC 1.6.5.2). Catalysed by NAD(P)H dehydrogenase (quinone): Cha6605_6219; NAD(P)H dehydrogenase (quinone): Cha6605_6148.
Heme => Heme O. Heme + H2O + trans,trans-Farnesyl diphosphate <=> Heme O + Diphosphate (R07411, EC 2.5.1.141). Catalysed by heme o synthase: Cha6605_4857.
Heme O => Heme A. Heme O + H2O + 2 Acceptor <=> Heme A + 2 Reduced acceptor (R07412, EC 1.17.99.9). Catalysed by heme a synthase: Cha6605_4856.
GTP => 7,8-Dihydroneopterin 3'-triphosphate. GTP + H2O <=> 7,8-Dihydroneopterin 3'-triphosphate + Formate (R00424, EC 3.5.4.16). Catalysed by GTP cyclohydrolase IA: Cha6605_2113, Cha6605_5414, Cha6605_6151.
7,8-Dihydroneopterin 3'-triphosphate => 6-Pyruvoyltetrahydropterin. 7,8-Dihydroneopterin 3'-triphosphate <=> 6-Pyruvoyltetrahydropterin + Triphosphate (R04286, EC 4.2.3.12). Catalysed by 6-pyruvoyltetrahydropterin/6-carboxytetrahydropterin synthase: Cha6605_5428.
4-Methyl-5-(2-phosphooxyethyl)thiazole + 4-Amino-5-hydroxymethyl-2-methylpyrimidine diphosphate => Thiamin monophosphate. 4-Amino-5-hydroxymethyl-2-methylpyrimidine diphosphate + 4-Methyl-5-(2-phosphooxyethyl)thiazole <=> Diphosphate + Thiamin monophosphate (R03223, EC 2.5.1.3). Catalysed by thiamine-phosphate pyrophosphorylase: Cha6605_2895.
Menaquinone => Menaquinol. Menaquinone + H+ + NADH <=> Menaquinol + NAD+ (R02964, EC 1.6.5.2). Catalysed by NAD(P)H dehydrogenase (quinone): Cha6605_6219; NAD(P)H dehydrogenase (quinone): Cha6605_6148.
NAD+ => NADP+. ATP + NAD+ <=> ADP + NADP+ (R00104, EC 2.7.1.23). Catalysed by NAD+ kinase: Cha6605_3738, Cha6605_4647.
Dihydrofolate <=> Folate. Dihydrofolate + NAD+ <=> Folate + NADH + H+ (R02235, EC 1.5.1.3). Catalysed by dihydrofolate reductase: Cha6605_3318.
Folate => Tetrahydrofolate. Tetrahydrofolate + 2 NAD+ <=> Folate + 2 NADH + 2 H+ (R00937, EC 1.5.1.3). Catalysed by dihydrofolate reductase: Cha6605_3318.
Tetrahydrofolate <=> THF-L-glutamate. ATP + Tetrahydrofolate + L-Glutamate <=> ADP + Orthophosphate + THF-L-glutamate (R00942, EC 6.3.2.17). Catalysed by dihydrofolate synthase / folylpolyglutamate synthase: Cha6605_4883.
Folate => Tetrahydrofolate. Tetrahydrofolate + 2 NADP+ <=> Folate + 2 NADPH + 2 H+ (R00940, EC 1.5.1.3). Catalysed by dihydrofolate reductase: Cha6605_3318.
Dihydrofolate <=> Folate. Dihydrofolate + NADP+ <=> Folate + NADPH + H+ (R02236, EC 1.5.1.3). Catalysed by dihydrofolate reductase: Cha6605_3318.
Enzyme N6-(dihydrolipoyl)lysine <=> Enzyme N6-(lipoyl)lysine. Enzyme N6-(dihydrolipoyl)lysine + NAD+ <=> Enzyme N6-(lipoyl)lysine + NADH + H+ (R07618, EC 1.8.1.4). Catalysed by dihydrolipoyl dehydrogenase: Cha6605_5068.
L-Methionine => S-Adenosyl-L-methionine. Orthophosphate + Diphosphate + S-Adenosyl-L-methionine <=> ATP + L-Methionine + H2O (R00177, EC 2.5.1.6). Catalysed by S-adenosylmethionine synthetase: Cha6605_5254.
Cob(I)alamin => Cobamide coenzyme. ATP + Cob(I)alamin <=> Triphosphate + Cobamide coenzyme (R01492, EC 2.5.1.17). Catalysed by cob(I)alamin adenosyltransferase: Cha6605_5031; cob(I)alamin adenosyltransferase: Cha6605_4608, Cha6605_5819.
3-(4-Hydroxyphenyl)pyruvate => Homogentisate. 3-(4-Hydroxyphenyl)pyruvate + Oxygen <=> Homogentisate + CO2 (R02521, EC 1.13.11.27). Catalysed by 4-hydroxyphenylpyruvate dioxygenase: Cha6605_5218.
L-Cysteine => [Enzyme]-S-sulfanylcysteine. [Enzyme]-cysteine + L-Cysteine <=> [Enzyme]-S-sulfanylcysteine + L-Alanine (R07460, EC 2.8.1.7). Catalysed by cysteine desulfurase: Cha6605_3791, Cha6605_5178.
Octanoic acid => [Lipoyl-carrier protein E2]-N6-octanoyl-L-lysine. ATP + Octanoic acid + Lipoyl-carrier protein E2 <=> [Lipoyl-carrier protein E2]-N6-octanoyl-L-lysine + AMP + Diphosphate (R12429, EC 6.3.1.20). Catalysed by lipoate---protein ligase: Cha6605_2918.
7,8-Dihydrobiopterin => Tetrahydrobiopterin. Tetrahydrobiopterin + NADP+ <=> 7,8-Dihydrobiopterin + NADPH + H+ (R11765, EC 1.5.1.3). Catalysed by dihydrofolate reductase: Cha6605_3318.
THF-polyglutamate <=> THF-polyglutamate. ATP + THF-polyglutamate(n) + L-Glutamate <=> ADP + Orthophosphate + THF-polyglutamate(n+1) (R04241, EC 6.3.2.17). Catalysed by dihydrofolate synthase / folylpolyglutamate synthase: Cha6605_4883.

[Modules complete in this genome]
Tocopherol/tocotorienol biosynthesis, homogentisate + phytyl/geranylgeranyl-PP => tocopherol/tocotorienol (M00112)
Adenine ribonucleotide biosynthesis, IMP => ADP,ATP (M00049)
Pyrimidine ribonucleotide biosynthesis, UMP => UDP/UTP,CDP/CTP (M00052)
NAD biosynthesis, aspartate => quinolinate => NAD (M00115)
Coenzyme A biosynthesis, pantothenate => CoA (M00120)
Heme biosynthesis, plants and bacteria, glutamate => heme (M00121)
Biotin biosynthesis, pimeloyl-ACP/CoA => biotin (M00123)
Lipoic acid biosynthesis, plants and bacteria, octanoyl-ACP => dihydrolipoyl-E2/H (M00881)
Molybdenum cofactor biosynthesis, GTP => molybdenum cofactor (M00880)
Phylloquinone biosynthesis, chorismate (+ phytyl-PP) => phylloquinol (M00932)
